Reactions with no subsystem in an organism or community that the file does not name (part 1 of 3)
Subsystem of Sphingomonas_sp_MAG_01_testmultiplegenomes (TheMEMOLab/SalmonMicrobialGenomeAtlas_SMGA), a genome-scale metabolic model of an organism or community that the file does not name. It holds 286 reactions and 261 genes.

1. Ferrocytochrome c oxygen oxidoreductase, EC 1.7.2.1, 1.9.3.1
   4 H+ + O2 + 4 Ferrocytochrome c-553 => 2 H2O + 4 Ferricytochrome c-553  (cytosol)
   Genes: Sphingomonas_sp._MAG_01__testmultiplegenomes.RAST.CDS.1681 or Sphingomonas_sp._MAG_01__testmultiplegenomes.RAST.CDS.2651 or (Sphingomonas_sp._MAG_01__testmultiplegenomes.RAST.CDS.1680 or Sphingomonas_sp._MAG_01__testmultiplegenomes.RAST.CDS.720)

2. NADH hydrogen peroxide oxidoreductase, EC 1.11.1.1
   H+ + Hydrogen peroxide + NADH => 2 H2O + NAD+  (cytosol)
   Genes: Sphingomonas_sp._MAG_01__testmultiplegenomes.RAST.CDS.3101 or (Sphingomonas_sp._MAG_01__testmultiplegenomes.RAST.CDS.2643 or Sphingomonas_sp._MAG_01__testmultiplegenomes.RAST.CDS.3102)

3. polyphosphate kinase, EC 2.7.4.1
   ATP + H+ + Diphosphate <=> ADP + Inorganic triphosphate  (cytosol)
   Genes: Sphingomonas_sp._MAG_01__testmultiplegenomes.RAST.CDS.3536

4. adenylate kinase Inorganic triphosphate
   AMP + Inorganic triphosphate <=> ADP + Diphosphate  (cytosol)
   Genes: Sphingomonas_sp._MAG_01__testmultiplegenomes.RAST.CDS.315

5. R_rxn42230, EC 2.5.1.17
   2 ATP + Reduced-Flavoproteins + 2 Cbi(II) <=> 3 H+ + 2 Inorganic triphosphate + 2 Adenosyl cobinamide + Oxidized-Flavoproteins  (cytosol)
   Genes: Sphingomonas_sp._MAG_01__testmultiplegenomes.RAST.CDS.815 or Sphingomonas_sp._MAG_01__testmultiplegenomes.RAST.CDS.2310

6. Adenosine 3 5 bisphosphate 3 phosphohydrolase, EC 3.1.3.7
   H2O + Adenosine 3',5'-bisphosphate => Phosphate + AMP  (cytosol)
   Genes: Sphingomonas_sp._MAG_01__testmultiplegenomes.RAST.CDS.1868

7. S Malate oxygen oxidoreductase, EC 1.1.3.3
   O2 + L-Malate => Hydrogen peroxide + Oxaloacetate  (cytosol)
   Genes: Sphingomonas_sp._MAG_01__testmultiplegenomes.RAST.CDS.3834

8. D mannose 6 phosphate aldose ketose isomerase, EC 5.3.1.8
   D-Mannose 6-phosphate <=> D-Fructose 6-phosphate  (cytosol)
   Genes: Sphingomonas_sp._MAG_01__testmultiplegenomes.RAST.CDS.1108 or Sphingomonas_sp._MAG_01__testmultiplegenomes.RAST.CDS.165

9. D glucose 6 phosphate aldose ketose isomerase, EC 5.3.1.9
   D-Glucose 6-phosphate <=> D-Fructose 6-phosphate  (cytosol)
   Genes: Sphingomonas_sp._MAG_01__testmultiplegenomes.RAST.CDS.3770

10. 6 phospho beta D glucosyl 1 4 D glucose 6 phosphoglucohydrolase, EC 3.2.1.86
   H2O + 6-Phospho-beta-D-glucosyl-(1,4)-D-glucose => D-Glucose + D-Glucose 6-phosphate  (cytosol)
   Genes: Sphingomonas_sp._MAG_01__testmultiplegenomes.RAST.CDS.3436

11. myo Inositol 1 phosphate synthase
   1D-myo-Inositol 1-phosphate <=> D-Glucose 6-phosphate  (cytosol)
   Genes: Sphingomonas_sp._MAG_01__testmultiplegenomes.RAST.CDS.3013

12. Arbutin 6 phosphate glucohydrolase, EC 3.2.1.86
   H2O + Arbutin 6-phosphate <=> D-Glucose 6-phosphate + Hydroquinone  (cytosol)
   Genes: Sphingomonas_sp._MAG_01__testmultiplegenomes.RAST.CDS.3436

13. D glucose aldose ketose isomerase, EC 5.3.1.5
   D-Glucose <=> D-Fructose  (cytosol)
   Genes: Sphingomonas_sp._MAG_01__testmultiplegenomes.RAST.CDS.2548

14. ATP D fructose 6 phosphotransferase, EC 2.7.1.1, 2.7.1.4
   ATP + D-Fructose => H+ + ADP + D-Fructose 6-phosphate  (cytosol)
   Genes: Sphingomonas_sp._MAG_01__testmultiplegenomes.RAST.CDS.2957 or Sphingomonas_sp._MAG_01__testmultiplegenomes.RAST.CDS.2252

15. Lactose galactohydrolase, EC 3.2.1.108, 3.2.1.23
   H2O + Lactose <=> D-Glucose + D-Galactose  (cytosol)
   Genes: Sphingomonas_sp._MAG_01__testmultiplegenomes.RAST.CDS.332 or Sphingomonas_sp._MAG_01__testmultiplegenomes.RAST.CDS.2952 or Sphingomonas_sp._MAG_01__testmultiplegenomes.RAST.CDS.1354 or Sphingomonas_sp._MAG_01__testmultiplegenomes.RAST.CDS.1375 or Sphingomonas_sp._MAG_01__testmultiplegenomes.RAST.CDS.2538 or Sphingomonas_sp._MAG_01__testmultiplegenomes.RAST.CDS.1060 or Sphingomonas_sp._MAG_01__testmultiplegenomes.RAST.CDS.1167 or Sphingomonas_sp._MAG_01__testmultiplegenomes.RAST.CDS.3760 or Sphingomonas_sp._MAG_01__testmultiplegenomes.RAST.CDS.1670 or Sphingomonas_sp._MAG_01__testmultiplegenomes.RAST.CDS.1014 or Sphingomonas_sp._MAG_01__testmultiplegenomes.RAST.CDS.3674 or Sphingomonas_sp._MAG_01__testmultiplegenomes.RAST.CDS.3399 or Sphingomonas_sp._MAG_01__testmultiplegenomes.RAST.CDS.612

16. Amylomaltase maltohexaose, EC 2.4.1.25
   Maltose + Maltohexaose <=> D-Glucose + Maltoheptaose  (cytosol)
   Genes: Sphingomonas_sp._MAG_01__testmultiplegenomes.RAST.CDS.3523

17. Maltodextrin glucosidase maltopentaose
   H2O + Maltopentaose <=> D-Glucose + Maltotetraose  (cytosol)
   Genes: Sphingomonas_sp._MAG_01__testmultiplegenomes.RAST.CDS.2870 or Sphingomonas_sp._MAG_01__testmultiplegenomes.RAST.CDS.2869 or Sphingomonas_sp._MAG_01__testmultiplegenomes.RAST.CDS.485 or Sphingomonas_sp._MAG_01__testmultiplegenomes.RAST.CDS.366

18. Maltodextrin glucosidase maltohexaose
   H2O + Maltohexaose <=> D-Glucose + Maltopentaose  (cytosol)
   Genes: Sphingomonas_sp._MAG_01__testmultiplegenomes.RAST.CDS.2870 or Sphingomonas_sp._MAG_01__testmultiplegenomes.RAST.CDS.2869 or Sphingomonas_sp._MAG_01__testmultiplegenomes.RAST.CDS.485 or Sphingomonas_sp._MAG_01__testmultiplegenomes.RAST.CDS.366

19. Maltodextrin phosphorylase maltopentaose
   Phosphate + Maltopentaose <=> D-Glucose 1-phosphate + Maltotetraose  (cytosol)
   Genes: Sphingomonas_sp._MAG_01__testmultiplegenomes.RAST.CDS.3900

20. Maltodextrin phosphorylase maltohexaose
   Phosphate + Maltohexaose <=> D-Glucose 1-phosphate + Maltopentaose  (cytosol)
   Genes: Sphingomonas_sp._MAG_01__testmultiplegenomes.RAST.CDS.3900

21. Acetyl CoA maltose O acetyltransferase, EC 2.3.1.79
   Maltose + Acetyl-CoA => CoA + Acetyl-maltose  (cytosol)
   Genes: Sphingomonas_sp._MAG_01__testmultiplegenomes.RAST.CDS.3293

22. Dihydrolipoamide NAD plus oxidoreductase, EC 1.8.1.4
   NAD+ + Dihydrolipoamide <=> H+ + NADH + Lipoamide  (cytosol)
   Genes: (Sphingomonas_sp._MAG_01__testmultiplegenomes.RAST.CDS.1704 or Sphingomonas_sp._MAG_01__testmultiplegenomes.RAST.CDS.1296) or (Sphingomonas_sp._MAG_01__testmultiplegenomes.RAST.CDS.115 or Sphingomonas_sp._MAG_01__testmultiplegenomes.RAST.CDS.1694) or Sphingomonas_sp._MAG_01__testmultiplegenomes.RAST.CDS.3966

23. 3 Hydroxy 2 methylpropanoate NAD plus oxidoreductase, EC 1.1.1.31
   NAD+ + 3-Hydroxy-2-methylpropanoate <=> H+ + NADH + 2-Methyl-3-oxopropanoate  (cytosol)
   Genes: Sphingomonas_sp._MAG_01__testmultiplegenomes.RAST.CDS.641 or Sphingomonas_sp._MAG_01__testmultiplegenomes.RAST.CDS.3825

24. 2 Methyl 3 oxopropanoate NAD plus oxidoreductase CoA propanoylating, EC 1.2.1.27
   NAD+ + CoA + 2-Methyl-3-oxopropanoate <=> CO2 + NADH + Propanoyl-CoA  (cytosol)
   Genes: Sphingomonas_sp._MAG_01__testmultiplegenomes.RAST.CDS.3822

25. Branched chain acyl CoA dehydrogenase, EC 1.3.99.12
   FADH2 + Trans-2-Methylbut-2-enoyl-CoA => H+ + FAD + 2-Methylbutanoyl-CoA  (cytosol)
   Genes: Sphingomonas_sp._MAG_01__testmultiplegenomes.RAST.CDS.3824

26. O Succinylbenzoyl CoA 1 4 dihydroxy 2 naphthoate lyase, EC 4.1.3.36
   O-Succinylbenzoyl-CoA => CoA + 1,4-Dihydroxy-2-naphthoate  (cytosol)
   Genes: unknown gene

27. S 2 Aceto 2 hydroxybutanoate pyruvate lyase carboxylating, EC 2.2.1.6
   Hydroxy ethyl Thiamin diphosphate + 2-Oxobutanoate <=> Thiamine diphosphate + (S)-2-Aceto-2-hydroxybutanoate  (cytosol)
   Genes: (Sphingomonas_sp._MAG_01__testmultiplegenomes.RAST.CDS.2530 or Sphingomonas_sp._MAG_01__testmultiplegenomes.RAST.CDS.769) and Sphingomonas_sp._MAG_01__testmultiplegenomes.RAST.CDS.770

28. GramNegativeBiomass auto biomass
   40.1102 ATP + 35.5403 H2O + 0.00280616 Thiamine diphosphate + 0.00280616 Riboflavin + 0.00280616 Fe2+ + 0.00280616 Iron (Fe3+) + 0.00280616 NAD+ + 0.00280616 NADP+ + 0.219088 L-Glutamate + 0.219088 L-Glutamine + 0.00280616 Reduced glutathione + 0.00280616 CoA + 0.0908319 UTP + 0.00280616 FMN + 0.00280616 FAD + 0.00280616 Pyridoxal 5'-phosphate + 0.127801 L-Methionine + 0.00280616 S-Adenosyl-L-methionine + 0.179456 L-Serine + 0.00280616 Protoheme + 0.135407 GTP + 0.200831 L-Aspartate + 0.427934 L-Alanine + 0.00280616 UDP-N-acetyl-D-glucosamine + 0.285438 L-Lysine + 0.50987 Glycine + 0.0841036 CTP + 0.00280616 Sulfate + 0.200831 L-Asparagine + 0.00280616 Putrescine + 0.0472019 L-Tryptophan + 0.154519 L-Phenylalanine + 0.120677 L-Tyrosine + 0.211073 L-Threonine + 0.246697 L-Arginine + 0.0761465 L-Cysteine + 0.00280616 5,6,7,8-Tetrahydrofolate + 0.00280616 5-Methyltetrahydrofolate + 0.00280616 Biotin + 0.375389 L-Leucine + 0.0101872 DATP + 0.0792636 L-Histidine + 0.352233 L-Valine + 0.184355 L-Proline + 0.00280616 Adenosylcobalamin + 0.00280616 10-Formyltetrahydrofolate + 0.0218481 DGTP + 0.00280616 Spermidine + 0.0101872 DTTP + 0.241799 L-Isoleucine + 0.0218481 DCTP + 0.00280616 Siroheme + 0.00280616 Co2+ + 0.0250106 Undecaprenyl diphosphate + 0.00280616 Potassium + 0.00280616 Zinc + 0.00280616 ACP + 0.00280616 Calcium + 0.00280616 Magnesium + 0.00280616 Manganese + 0.00280616 Chloride + 0.00280616 Menaquinone 8 + 0.00280616 Ubiquinone-8 + 0.00280616 2-Demethylmenaquinone 8 + 0.0250106 Core oligosaccharide lipid A + 0.0311453 Phosphatidylglycerol (dioctadecanoyl, n-C18:0) + 0.0311453 Phosphatidylethanolamine (dioctadecanoyl, n-C18:0) + 0.0250106 PGP + 0.0311453 Cardiolipin (tetraoctadecanoyl, n-C18:0) + 0.00280616 Copper + proteinsynth + dnarep + rnatrans => 40 H+ + 40 ADP + 39.9972 Phosphate + Biomass: total + 0.484589 Diphosphate + 0.00280616 5,6-Dimethylbenzimidazole + 0.00280616 Cobinamide + 0.00280616 Apoprotein + 0.0250106 PGPm1  (cytosol)

29. Peptidoglycan subunit synthesis
   Undecaprenyl-diphospho-N-acetylmuramoyl-(N-acetylglucosamine)-L-ala-D-glu-meso-2,6-diaminopimeloyl-D-ala-D-ala + PGPm1 <=> Undecaprenyl diphosphate + PGP  (cytosol)
   Genes: Sphingomonas_sp._MAG_01__testmultiplegenomes.RAST.CDS.81 or Sphingomonas_sp._MAG_01__testmultiplegenomes.RAST.CDS.3553 or Sphingomonas_sp._MAG_01__testmultiplegenomes.RAST.CDS.3263 or Sphingomonas_sp._MAG_01__testmultiplegenomes.RAST.CDS.1495 or Sphingomonas_sp._MAG_01__testmultiplegenomes.RAST.CDS.3239

30. ATP L selenomethione S adenosyltransferase, EC 2.5.1.6
   ATP + H2O + Selenomethionine => H+ + Phosphate + Diphosphate + Se-Adenosylselenomethionine  (cytosol)
   Genes: Sphingomonas_sp._MAG_01__testmultiplegenomes.RAST.CDS.2190

31. dTDP 6 deoxy L mannose NADP plus 4 oxidoreductase, EC 1.1.1.133
   NADP+ + gdprmn <=> H+ + NADPH + gdpormn  (cytosol)
   Genes: Sphingomonas_sp._MAG_01__testmultiplegenomes.RAST.CDS.998 or Sphingomonas_sp._MAG_01__testmultiplegenomes.RAST.CDS.900

32. Undecaprenyl diphospho N acetylmuramoyl N acetylglucosamine, EC 6.3.1.2
   ATP + Ammonium + Undecaprenyl-diphospho-N-acetylmuramoyl-(N-acetylglucosamine)-L-alanyl-D-glutamyl-L-lysyl-D-alanyl-D-alanine => H+ + ADP + Phosphate + Undecaprenyl-diphospho-N-acetylmuramoyl-(N-acetylglucosamine)-L-alanyl-D-glutaminyl-L-lysyl-D-alanyl-D-alanine  (cytosol)
   Genes: Sphingomonas_sp._MAG_01__testmultiplegenomes.RAST.CDS.546

33. Undecaprenyl diphospho N acetylmuramoyl N acetylglucosamine, EC 6.3.1.2
   ATP + Ammonium + Undecaprenyl-diphospho-N-acetylmuramoyl-(N-acetylglucosamine)-L-ala-D-glu-meso-2,6-diaminopimeloyl-D-ala-D-ala => H+ + ADP + Phosphate + Undecaprenyl-diphospho-N-acetylmuramoyl-(N-acetylglucosamine)-L-alanyl-D-glutaminyl-meso-2,6-diaminopimeloyl-D-alanyl-D-alanine  (cytosol)
   Genes: Sphingomonas_sp._MAG_01__testmultiplegenomes.RAST.CDS.546

34. R06063
   H2O + 5-Hydroxyisourate => H+ + CO2 + alltn_R  (cytosol)
   Genes: unknown gene

35. R06064
   H2O + 5-Hydroxyisourate => H+ + CO2 + Allantoin  (cytosol)
   Genes: unknown gene

36. menaquinone biosynthesis protein related, EC 2.5.1.64, 4.1.1.71, 4.1.3.-
   H+ + 2-Oxoglutarate + Isochorismate => CO2 + Pyruvate + 2-Succinyl-6-hydroxy-2,4-cyclohexadiene-1-carboxylate  (cytosol)
   Genes: unknown gene

37. CTP pyruvate 2 O phosphotransferase, EC 2.7.1.40
   Pyruvate + CTP => H+ + Phosphoenolpyruvate + CDP  (cytosol)
   Genes: Sphingomonas_sp._MAG_01__testmultiplegenomes.RAST.CDS.3020

38. UTP pyruvate 2 O phosphotransferase, EC 2.7.1.40
   Pyruvate + UTP => H+ + UDP + Phosphoenolpyruvate  (cytosol)
   Genes: Sphingomonas_sp._MAG_01__testmultiplegenomes.RAST.CDS.3020

39. 3 deoxy D manno octulosonate D arabinose lyase pyruvate forming, EC 4.1.2.23
   Pyruvate + D Arabinose => 3-Deoxy-D-manno-2-octulosonate  (cytosol)
   Genes: unknown gene

40. D Amino acid dehydrogenase, EC 1.4.99.1
   H2O + H+ + FAD + D-Alanine <=> Ammonium + Pyruvate + FADH2  (cytosol)
   Genes: Sphingomonas_sp._MAG_01__testmultiplegenomes.RAST.CDS.3750

41. FACOAL140ISO, EC 6.2.1.3
   ATP + CoA + Fatty acid (Iso-C14:0) => Diphosphate + AMP + itdcoa  (cytosol)
   Genes: Sphingomonas_sp._MAG_01__testmultiplegenomes.RAST.CDS.3751 or Sphingomonas_sp._MAG_01__testmultiplegenomes.RAST.CDS.2463 or Sphingomonas_sp._MAG_01__testmultiplegenomes.RAST.CDS.3829 or Sphingomonas_sp._MAG_01__testmultiplegenomes.RAST.CDS.486 or Sphingomonas_sp._MAG_01__testmultiplegenomes.RAST.CDS.553 or Sphingomonas_sp._MAG_01__testmultiplegenomes.RAST.CDS.1482 or Sphingomonas_sp._MAG_01__testmultiplegenomes.RAST.CDS.3602

42. isotetradecanoyl 1 acylglycerol 3 phosphate O acyltransferase, EC 2.3.1.51
   itdcoa + 1itdecg3p => H+ + CoA + pai14  (cytosol)
   Genes: Sphingomonas_sp._MAG_01__testmultiplegenomes.RAST.CDS.3286

43. isotetradecanoyl phosphatidate cytidylyltransferase, EC 2.7.7.41
   CTP + pai14 => H+ + Diphosphate + cdpditdecg  (cytosol)
   Genes: Sphingomonas_sp._MAG_01__testmultiplegenomes.RAST.CDS.3378

44. isotetradecanoyl CDPdiacylglycerol serine O phosphatidyltransferase, EC 2.7.8.8
   L-Serine + cdpditdecg => 2 H+ + CMP + psi14  (cytosol)
   Genes: Sphingomonas_sp._MAG_01__testmultiplegenomes.RAST.CDS.3386

45. isotetradecanoyl phosphatidylserine decarboxylase, EC 4.1.1.65
   2 H+ + psi14 => CO2 + pei14  (cytosol)
   Genes: Sphingomonas_sp._MAG_01__testmultiplegenomes.RAST.CDS.3387 or Sphingomonas_sp._MAG_01__testmultiplegenomes.RAST.CDS.2502

46. isotetradecanoyl CDPdiacylglycerol sn glycerol 3 phosphate 3 phosphatidyltransferase, EC 2.7.8.5
   Glycerol 3-phosphate + cdpditdecg <=> CMP + pgpi14  (cytosol)
   Genes: Sphingomonas_sp._MAG_01__testmultiplegenomes.RAST.CDS.2648

47. FACOAL150anteiso, EC 6.2.1.3
   ATP + CoA + Fatty acid (Anteiso-C15:0) => Diphosphate + AMP + aipdcoa  (cytosol)
   Genes: Sphingomonas_sp._MAG_01__testmultiplegenomes.RAST.CDS.3751 or Sphingomonas_sp._MAG_01__testmultiplegenomes.RAST.CDS.2463 or Sphingomonas_sp._MAG_01__testmultiplegenomes.RAST.CDS.3829 or Sphingomonas_sp._MAG_01__testmultiplegenomes.RAST.CDS.486 or Sphingomonas_sp._MAG_01__testmultiplegenomes.RAST.CDS.553 or Sphingomonas_sp._MAG_01__testmultiplegenomes.RAST.CDS.3602 or Sphingomonas_sp._MAG_01__testmultiplegenomes.RAST.CDS.1482

48. anteisopentadecanoyl 1 acylglycerol 3 phosphate O acyltransferase, EC 2.3.1.51
   aipdcoa + 1aipdecg3p => H+ + CoA + paai15  (cytosol)
   Genes: Sphingomonas_sp._MAG_01__testmultiplegenomes.RAST.CDS.3286

49. anteisopentadecanoyl phosphatidate cytidylyltransferase, EC 2.7.7.41
   CTP + paai15 => H+ + Diphosphate + cdpdaipdecg  (cytosol)
   Genes: Sphingomonas_sp._MAG_01__testmultiplegenomes.RAST.CDS.3378

50. anteisopentadecanoyl CDPdiacylglycerol serine O phosphatidyltransferase, EC 2.7.8.8
   L-Serine + cdpdaipdecg => 2 H+ + CMP + psai15  (cytosol)
   Genes: Sphingomonas_sp._MAG_01__testmultiplegenomes.RAST.CDS.3386

51. anteisopentadecanoyl phosphatidylserine decarboxylase, EC 4.1.1.65
   2 H+ + psai15 => CO2 + peai15  (cytosol)
   Genes: Sphingomonas_sp._MAG_01__testmultiplegenomes.RAST.CDS.2502 or Sphingomonas_sp._MAG_01__testmultiplegenomes.RAST.CDS.3387

52. anteisopentadecanoyl CDPdiacylglycerol sn glycerol 3 phosphate 3 phosphatidyltransferase, EC 2.7.8.5
   Glycerol 3-phosphate + cdpdaipdecg <=> CMP + pgpai15  (cytosol)
   Genes: Sphingomonas_sp._MAG_01__testmultiplegenomes.RAST.CDS.2648

53. FACOAL150ISO, EC 6.2.1.3
   ATP + CoA + Fatty acid (Iso-C15:0) => Diphosphate + AMP + ipdcoa  (cytosol)
   Genes: Sphingomonas_sp._MAG_01__testmultiplegenomes.RAST.CDS.2463 or Sphingomonas_sp._MAG_01__testmultiplegenomes.RAST.CDS.486 or Sphingomonas_sp._MAG_01__testmultiplegenomes.RAST.CDS.3751 or Sphingomonas_sp._MAG_01__testmultiplegenomes.RAST.CDS.3829 or Sphingomonas_sp._MAG_01__testmultiplegenomes.RAST.CDS.553 or Sphingomonas_sp._MAG_01__testmultiplegenomes.RAST.CDS.3602 or Sphingomonas_sp._MAG_01__testmultiplegenomes.RAST.CDS.1482

54. isopentadecanoyl 1 acylglycerol 3 phosphate O acyltransferase, EC 2.3.1.51
   ipdcoa + 1ipdecg3p => H+ + CoA + pai15  (cytosol)
   Genes: Sphingomonas_sp._MAG_01__testmultiplegenomes.RAST.CDS.3286

55. isopentadecanoyl phosphatidate cytidylyltransferase, EC 2.7.7.41
   CTP + pai15 => H+ + Diphosphate + cdpdipdecg  (cytosol)
   Genes: Sphingomonas_sp._MAG_01__testmultiplegenomes.RAST.CDS.3378

56. isopentadecanoyl CDPdiacylglycerol serine O phosphatidyltransferase, EC 2.7.8.8
   L-Serine + cdpdipdecg => 2 H+ + CMP + psi15  (cytosol)
   Genes: Sphingomonas_sp._MAG_01__testmultiplegenomes.RAST.CDS.3386

57. isopentadecanoyl phosphatidylserine decarboxylase, EC 4.1.1.65
   2 H+ + psi15 => CO2 + pei15  (cytosol)
   Genes: Sphingomonas_sp._MAG_01__testmultiplegenomes.RAST.CDS.2502 or Sphingomonas_sp._MAG_01__testmultiplegenomes.RAST.CDS.3387

58. isopentadecanoyl CDPdiacylglycerol sn glycerol 3 phosphate 3 phosphatidyltransferase, EC 2.7.8.5
   Glycerol 3-phosphate + cdpdipdecg <=> CMP + pgpi15  (cytosol)
   Genes: Sphingomonas_sp._MAG_01__testmultiplegenomes.RAST.CDS.2648

59. FACOAL160ISO, EC 6.2.1.3
   ATP + CoA + Fatty acid (iso-C16:0) => Diphosphate + AMP + ihdcoa  (cytosol)
   Genes: Sphingomonas_sp._MAG_01__testmultiplegenomes.RAST.CDS.3602 or Sphingomonas_sp._MAG_01__testmultiplegenomes.RAST.CDS.1482 or Sphingomonas_sp._MAG_01__testmultiplegenomes.RAST.CDS.553 or Sphingomonas_sp._MAG_01__testmultiplegenomes.RAST.CDS.2463 or Sphingomonas_sp._MAG_01__testmultiplegenomes.RAST.CDS.3751 or Sphingomonas_sp._MAG_01__testmultiplegenomes.RAST.CDS.486 or Sphingomonas_sp._MAG_01__testmultiplegenomes.RAST.CDS.3829

60. isohexadecanoyl 1 acylglycerol 3 phosphate O acyltransferase, EC 2.3.1.51
   ihdcoa + 1ihdecg3p => H+ + CoA + pai16  (cytosol)
   Genes: Sphingomonas_sp._MAG_01__testmultiplegenomes.RAST.CDS.3286

61. isohexadecanoyl phosphatidate cytidylyltransferase, EC 2.7.7.41
   CTP + pai16 => H+ + Diphosphate + cdpdihdecg  (cytosol)
   Genes: Sphingomonas_sp._MAG_01__testmultiplegenomes.RAST.CDS.3378

62. isohexadecanoyl CDPdiacylglycerol serine O phosphatidyltransferase, EC 2.7.8.8
   L-Serine + cdpdihdecg => 2 H+ + CMP + psi16  (cytosol)
   Genes: Sphingomonas_sp._MAG_01__testmultiplegenomes.RAST.CDS.3386

63. isohexadecanoyl phosphatidylserine decarboxylase, EC 4.1.1.65
   2 H+ + psi16 => CO2 + pei16  (cytosol)
   Genes: Sphingomonas_sp._MAG_01__testmultiplegenomes.RAST.CDS.3387 or Sphingomonas_sp._MAG_01__testmultiplegenomes.RAST.CDS.2502

64. isohexadecanoyl CDPdiacylglycerol sn glycerol 3 phosphate 3 phosphatidyltransferase, EC 2.7.8.5
   Glycerol 3-phosphate + cdpdihdecg <=> CMP + pgpi16  (cytosol)
   Genes: Sphingomonas_sp._MAG_01__testmultiplegenomes.RAST.CDS.2648

65. FACOAL170anteiso, EC 6.2.1.3
   ATP + CoA + Fatty acid (Anteiso-C17:0) => Diphosphate + AMP + aihpdcoa  (cytosol)
   Genes: Sphingomonas_sp._MAG_01__testmultiplegenomes.RAST.CDS.1482 or Sphingomonas_sp._MAG_01__testmultiplegenomes.RAST.CDS.3602 or Sphingomonas_sp._MAG_01__testmultiplegenomes.RAST.CDS.2463 or Sphingomonas_sp._MAG_01__testmultiplegenomes.RAST.CDS.3751 or Sphingomonas_sp._MAG_01__testmultiplegenomes.RAST.CDS.486 or Sphingomonas_sp._MAG_01__testmultiplegenomes.RAST.CDS.3829 or Sphingomonas_sp._MAG_01__testmultiplegenomes.RAST.CDS.553

66. anteisoheptadecanoyl 1 acylglycerol 3 phosphate O acyltransferase, EC 2.3.1.51
   aihpdcoa + 1aihpdecg3p => H+ + CoA + paai17  (cytosol)
   Genes: Sphingomonas_sp._MAG_01__testmultiplegenomes.RAST.CDS.3286

67. anteisoheptadecanoyl phosphatidate cytidylyltransferase, EC 2.7.7.41
   CTP + paai17 => H+ + Diphosphate + cdpdaihpdecg  (cytosol)
   Genes: Sphingomonas_sp._MAG_01__testmultiplegenomes.RAST.CDS.3378

68. anteisoheptadecanoyl CDPdiacylglycerol serine O phosphatidyltransferase, EC 2.7.8.8
   L-Serine + cdpdaihpdecg => 2 H+ + CMP + psai17  (cytosol)
   Genes: Sphingomonas_sp._MAG_01__testmultiplegenomes.RAST.CDS.3386

69. anteisoheptadecanoyl phosphatidylserine decarboxylase, EC 4.1.1.65
   2 H+ + psai17 => CO2 + peai17  (cytosol)
   Genes: Sphingomonas_sp._MAG_01__testmultiplegenomes.RAST.CDS.3387 or Sphingomonas_sp._MAG_01__testmultiplegenomes.RAST.CDS.2502

70. anteisoheptadecanoyl CDPdiacylglycerol sn glycerol 3 phosphate 3 phosphatidyltransferase, EC 2.7.8.5
   Glycerol 3-phosphate + cdpdaihpdecg <=> CMP + pgpai17  (cytosol)
   Genes: Sphingomonas_sp._MAG_01__testmultiplegenomes.RAST.CDS.2648

71. FACOAL170ISO, EC 6.2.1.3
   ATP + CoA + Fatty acid (Iso-C17:0) => Diphosphate + AMP + ihpdcoa  (cytosol)
   Genes: Sphingomonas_sp._MAG_01__testmultiplegenomes.RAST.CDS.553 or Sphingomonas_sp._MAG_01__testmultiplegenomes.RAST.CDS.3751 or Sphingomonas_sp._MAG_01__testmultiplegenomes.RAST.CDS.2463 or Sphingomonas_sp._MAG_01__testmultiplegenomes.RAST.CDS.486 or Sphingomonas_sp._MAG_01__testmultiplegenomes.RAST.CDS.3829 or Sphingomonas_sp._MAG_01__testmultiplegenomes.RAST.CDS.1482 or Sphingomonas_sp._MAG_01__testmultiplegenomes.RAST.CDS.3602

72. isoheptadecanoyl 1 acylglycerol 3 phosphate O acyltransferase, EC 2.3.1.51
   ihpdcoa + 1ihpdecg3p => H+ + CoA + pai17  (cytosol)
   Genes: Sphingomonas_sp._MAG_01__testmultiplegenomes.RAST.CDS.3286

73. isoheptadecanoyl phosphatidate cytidylyltransferase, EC 2.7.7.41
   CTP + pai17 => H+ + Diphosphate + cdpdihpdecg  (cytosol)
   Genes: Sphingomonas_sp._MAG_01__testmultiplegenomes.RAST.CDS.3378

74. isoheptadecanoyl CDPdiacylglycerol serine O phosphatidyltransferase, EC 2.7.8.8
   L-Serine + cdpdihpdecg => 2 H+ + CMP + psi17  (cytosol)
   Genes: Sphingomonas_sp._MAG_01__testmultiplegenomes.RAST.CDS.3386

75. isoheptadecanoyl phosphatidylserine decarboxylase, EC 4.1.1.65
   2 H+ + psi17 => CO2 + pei17  (cytosol)
   Genes: Sphingomonas_sp._MAG_01__testmultiplegenomes.RAST.CDS.3387 or Sphingomonas_sp._MAG_01__testmultiplegenomes.RAST.CDS.2502

76. isoheptadecanoyl CDPdiacylglycerol sn glycerol 3 phosphate 3 phosphatidyltransferase, EC 2.7.8.5
   Glycerol 3-phosphate + cdpdihpdecg <=> CMP + pgpi17  (cytosol)
   Genes: Sphingomonas_sp._MAG_01__testmultiplegenomes.RAST.CDS.2648

77. 2C methyl D erythritol 2 4 cyclodiphosphate dehydratase
   H+ + NADH + 2-C-methyl-D-erythritol 2,4-cyclodiphosphate => H2O + NAD+ + 1-hydroxy-2-methyl-2-(E)-butenyl 4-diphosphate  (cytosol)
   Genes: unknown gene

78. 4 methyl 3 hydroxy hexanoyl ACP hydro lyase, EC 4.2.1.0
   4-methyl-3-hydroxy-hexanoyl-ACP <=> H2O + 4mthex2eACP  (cytosol)
   Genes: Sphingomonas_sp._MAG_01__testmultiplegenomes.RAST.CDS.3231

79. 4 methyl trans hex 2 enoyl ACP NAD plus oxidoreductase A specific, EC 1.3.1.0
   H+ + NADH + 4mthex2eACP => NAD+ + 4mhexACP  (cytosol)
   Genes: Sphingomonas_sp._MAG_01__testmultiplegenomes.RAST.CDS.3513

80. 10 methyl 3 hydroxy dodecanoyl ACP hydro lyase, EC 4.2.1.0
   10m3hddcaACP <=> H2O + 10mtddec2eACP  (cytosol)
   Genes: Sphingomonas_sp._MAG_01__testmultiplegenomes.RAST.CDS.3231

81. 10 methyl trans dodec 2 enoyl ACP NAD plus oxidoreductase A specific, EC 1.3.1.0
   H+ + NADH + 10mtddec2eACP => NAD+ + 10mddcaACP  (cytosol)
   Genes: Sphingomonas_sp._MAG_01__testmultiplegenomes.RAST.CDS.3513

82. 14 methyl 3 hydroxy hexa decanoyl ACP hydro lyase, EC 4.2.1.0
   14m3hpalmACP <=> H2O + 14mtpalm2eACP  (cytosol)
   Genes: Sphingomonas_sp._MAG_01__testmultiplegenomes.RAST.CDS.3231

83. 14 methyl trans hexa dec 2 enoyl ACP NAD plus oxidoreductase A specific, EC 1.3.1.0
   H+ + NADH + 14mtpalm2eACP => NAD+ + 14mpalmACP  (cytosol)
   Genes: Sphingomonas_sp._MAG_01__testmultiplegenomes.RAST.CDS.3513

84. 5 methyl 3 hydroxy hexanoyl ACP hydro lyase, EC 4.2.1.0
   5m3hhexACP <=> H2O + 5mthex2eACP  (cytosol)
   Genes: Sphingomonas_sp._MAG_01__testmultiplegenomes.RAST.CDS.3231

85. 5 methyl trans hex 2 enoyl ACP NAD plus oxidoreductase A specific, EC 1.3.1.0
   H+ + NADH + 5mthex2eACP => NAD+ + 5mhexACP  (cytosol)
   Genes: Sphingomonas_sp._MAG_01__testmultiplegenomes.RAST.CDS.3513

86. 7 methyl 3 hydroxy octanoyl ACP hydro lyase, EC 4.2.1.0
   7m3hocACP <=> H2O + 7mtoct2eACP  (cytosol)
   Genes: Sphingomonas_sp._MAG_01__testmultiplegenomes.RAST.CDS.3231

87. 7 methyl trans oct 2 enoyl ACP NAD plus oxidoreductase A specific, EC 1.3.1.0
   H+ + NADH + 7mtoct2eACP => NAD+ + 7mocACP  (cytosol)
   Genes: Sphingomonas_sp._MAG_01__testmultiplegenomes.RAST.CDS.3513

88. 11 methyl 3 hydroxy dodecanoyl ACP hydro lyase, EC 4.2.1.0
   11m3hddcaACP <=> H2O + 11mtddec2eACP  (cytosol)
   Genes: Sphingomonas_sp._MAG_01__testmultiplegenomes.RAST.CDS.3231

89. 11 methyl trans dodec 2 enoyl ACP NAD plus oxidoreductase A specific, EC 1.3.1.0
   H+ + NADH + 11mtddec2eACP => NAD+ + 11mddcaACP  (cytosol)
   Genes: Sphingomonas_sp._MAG_01__testmultiplegenomes.RAST.CDS.3513

90. 15 methyl 3 hydroxy hexa decanoyl ACP hydro lyase, EC 4.2.1.0
   15m3hpalmACP <=> H2O + 15mtpalm2eACP  (cytosol)
   Genes: Sphingomonas_sp._MAG_01__testmultiplegenomes.RAST.CDS.3231

91. 15 methyl trans hexa dec 2 enoyl ACP NAD plus oxidoreductase A specific, EC 1.3.1.0
   H+ + NADH + 15mtpalm2eACP => NAD+ + 15mpalmACP  (cytosol)
   Genes: Sphingomonas_sp._MAG_01__testmultiplegenomes.RAST.CDS.3513

92. 6 methyl trans oct 2 enoyl ACP NAD plus oxidoreductase A specific, EC 1.3.1.0
   H+ + NADH + 6mtoct2eACP => NAD+ + 6mocACP  (cytosol)
   Genes: Sphingomonas_sp._MAG_01__testmultiplegenomes.RAST.CDS.3513

93. 8 methyl trans dec 2 enoyl ACP NAD plus oxidoreductase A specific, EC 1.3.1.0
   H+ + NADH + 8mtdec2eACP => NAD+ + 8mdcaACP  (cytosol)
   Genes: Sphingomonas_sp._MAG_01__testmultiplegenomes.RAST.CDS.3513

94. 12 methyl trans tetra dec 2 enoyl ACP NAD plus oxidoreductase A specific, EC 1.3.1.0
   H+ + NADH + 12mtmrs2eACP => NAD+ + 12mmyrsACP  (cytosol)
   Genes: Sphingomonas_sp._MAG_01__testmultiplegenomes.RAST.CDS.3513

95. 9 methyl trans dec 2 enoyl ACP NAD plus oxidoreductase A specific, EC 1.3.1.0
   H+ + NADH + 9mtdec2eACP => NAD+ + 9mdcaACP  (cytosol)
   Genes: Sphingomonas_sp._MAG_01__testmultiplegenomes.RAST.CDS.3513

96. 13 methyl trans tetra dec 2 enoyl ACP NAD plus oxidoreductase A specific, EC 1.3.1.0
   H+ + NADH + 13mtmrs2eACP => NAD+ + 13mmyrsACP  (cytosol)
   Genes: Sphingomonas_sp._MAG_01__testmultiplegenomes.RAST.CDS.3513

97. 4 methyl trans pent 2 enoyl ACP NAD plus oxidoreductase A specific, EC 1.3.1.0
   H+ + NADH + 4mtpent2eACP => NAD+ + 4mpentACP  (cytosol)
   Genes: Sphingomonas_sp._MAG_01__testmultiplegenomes.RAST.CDS.3513

98. 6 methyl trans hept 2 enoyl ACP NAD plus oxidoreductase A specific, EC 1.3.1.0
   H+ + NADH + 6mthept2eACP => NAD+ + 6mheptACP  (cytosol)
   Genes: Sphingomonas_sp._MAG_01__testmultiplegenomes.RAST.CDS.3513

99. 8 methyl trans non 2 enoyl ACP NAD plus oxidoreductase A specific, EC 1.3.1.0
   H+ + NADH + 8mtnon2eACP => NAD+ + 8mnonACP  (cytosol)
   Genes: Sphingomonas_sp._MAG_01__testmultiplegenomes.RAST.CDS.3513

100. 10 methyl trans undec 2 enoyl ACP NAD plus oxidoreductase A specific, EC 1.3.1.0
   H+ + NADH + 10mtundec2eACP => NAD+ + 10mundecACP  (cytosol)
   Genes: Sphingomonas_sp._MAG_01__testmultiplegenomes.RAST.CDS.3513

101. 12 methyl trans tridec 2 enoyl ACP NAD plus oxidoreductase A specific, EC 1.3.1.0
   H+ + NADH + 12mttritec2eACP => NAD+ + 12mtridecACP  (cytosol)
   Genes: Sphingomonas_sp._MAG_01__testmultiplegenomes.RAST.CDS.3513

102. 14 methyl trans pentadec 2 enoyl ACP NAD plus oxidoreductase A specific, EC 1.3.1.0
   H+ + NADH + 14mtpentdec2eACP => NAD+ + 14mpentdecACP  (cytosol)
   Genes: Sphingomonas_sp._MAG_01__testmultiplegenomes.RAST.CDS.3513

103. Acyl carrier protein acetyltransferase
   CoA + Myristoyl-ACP (n-C14:0ACP) <=> Tetradecanoyl-CoA (n-C14:0CoA) + ACP  (cytosol)
   Genes: Sphingomonas_sp._MAG_01__testmultiplegenomes.RAST.CDS.2100 or Sphingomonas_sp._MAG_01__testmultiplegenomes.RAST.CDS.1396

104. stearyl ACP acyl carrier protein transferase, EC 2.3.1.3
   H+ + CoA + Octadecanoyl-ACP (n-C18:0ACP) <=> ACP + Stearoyl-CoA (n-C18:0CoA)  (cytosol)
   Genes: Sphingomonas_sp._MAG_01__testmultiplegenomes.RAST.CDS.1396 or Sphingomonas_sp._MAG_01__testmultiplegenomes.RAST.CDS.2100

105. acyl acyl carrier protein synthetase n C14 1, EC 6.2.1.20
   ATP + ACP + Tetradecenoate (n-C14:1) => 2 H+ + Diphosphate + AMP + Cis-tetradec-7-enoyl-[acyl-carrier protein] (n-C14:1)  (cytosol)
   Genes: Sphingomonas_sp._MAG_01__testmultiplegenomes.RAST.CDS.1399 or Sphingomonas_sp._MAG_01__testmultiplegenomes.RAST.CDS.3977

106. 1 tetradec 7 enoyl sn glycerol 3 phosphate O acyltransferase n C14 1, EC 2.3.1.51
   H+ + Cis-tetradec-7-enoyl-[acyl-carrier protein] (n-C14:1) + 1-tetradec-7-enoyl-sn-glycerol 3-phosphate => ACP + 1,2-ditetradec-7-enoyl-sn-glycerol 3-phosphate  (cytosol)
   Genes: Sphingomonas_sp._MAG_01__testmultiplegenomes.RAST.CDS.3286

107. acyl acyl carrier protein synthetase n C16 1, EC 6.2.1.20
   ATP + ACP + Hexadecenoate (n-C16:1) => 2 H+ + Diphosphate + AMP + Cis-hexadec-9-enoyl-[acyl-carrier protein] (n-C16:1)  (cytosol)
   Genes: Sphingomonas_sp._MAG_01__testmultiplegenomes.RAST.CDS.1399 or Sphingomonas_sp._MAG_01__testmultiplegenomes.RAST.CDS.3977

108. 1 hexadec 7 enoyl sn glycerol 3 phosphate O acyltransferase n C16 1, EC 2.3.1.51
   H+ + Cis-hexadec-9-enoyl-[acyl-carrier protein] (n-C16:1) + 1-hexadec-9-enoyl-sn-glycerol 3-phosphate => ACP + 1,2-dihexadec-9-enoyl-sn-glycerol 3-phosphate  (cytosol)
   Genes: Sphingomonas_sp._MAG_01__testmultiplegenomes.RAST.CDS.3286

109. laurate acyl carrier protein ligase, EC 6.2.1.20
   ATP + ACP + Dodecanoate (n-C12:0) => H+ + Diphosphate + AMP + Dodecanoyl-ACP (n-C12:0ACP)  (cytosol)
   Genes: Sphingomonas_sp._MAG_01__testmultiplegenomes.RAST.CDS.3977 or Sphingomonas_sp._MAG_01__testmultiplegenomes.RAST.CDS.1399

110. 1 tetradecanoyl sn glycerol 3 phosphate O acyltransferase n C12 0, EC 2.3.1.51
   H+ + Dodecanoyl-ACP (n-C12:0ACP) + 1-dodecanoyl-sn-glycerol 3-phosphate => ACP + 1,2-didodecanoyl-sn-glycerol 3-phosphate  (cytosol)
   Genes: Sphingomonas_sp._MAG_01__testmultiplegenomes.RAST.CDS.3286